# Cardiolipin Biosynthesis CL(a-13:0/i-20:0/a-25:0/i-22:0) (SMP0047941, PW048847)

Organism: Homo sapiens
Category: Disease

## Steps
1. NADH + Dihydroxyacetone phosphate + Hydrogen Ion => NAD + Glycerol 3-phosphate; enzyme: Glycerol-3-phosphate dehydrogenase [NAD(+)], cytoplasmic (GPD1)
2. Anteisotridecanoyl-CoA + Glycerol 3-phosphate => Coenzyme A + LPA(a-13:0/0:0); enzyme: Glycerol-3-phosphate acyltransferase 1, mitochondrial (GPAM)
3. LPA(a-13:0/0:0) + Isoeicosanoyl-CoA => Coenzyme A + PA(a-13:0/i-20:0); enzyme: 1-acyl-sn-glycerol-3-phosphate acyltransferase epsilon (AGPAT5)
4. Cytidine triphosphate + PA(a-13:0/i-20:0) => CDP-DG(a-13:0/i-20:0) + Pyrophosphate; enzyme: Phosphatidate cytidylyltransferase 2 (CDS2); EC 2.7.7.41
5. CDP-DG(a-13:0/i-20:0) + Glycerol 3-phosphate => Cytidine monophosphate + PGP(a-13:0/i-20:0); enzyme: CDP-diacylglycerol--glycerol-3-phosphate 3-phosphatidyltransferase, mitochondrial (PGS1); EC 2.7.8.5
6. Water + PGP(a-13:0/i-20:0) => PG(a-13:0/i-20:0) + Phosphate; enzyme: Phosphatidylglycerophosphatase and protein-tyrosine phosphatase 1 (PTPMT1)
7. PG(a-13:0/i-20:0) + CDP-DG(a-25:0/i-22:0) => Cytidine monophosphate + CL(a-13:0/i-20:0/a-25:0/i-22:0); enzyme: Cardiolipin synthase (CRLS1)

## Linked pathways
Glycolysis via Dihydroxyacetone phosphate

## Proteins
Phosphatidate cytidylyltransferase 2 (CDS2, O95674); Cardiolipin synthase (CRLS1, Q9UJA2); CDP-diacylglycerol--glycerol-3-phosphate 3-phosphatidyltransferase, mitochondrial (PGS1, Q32NB8); Glycerol-3-phosphate acyltransferase 1, mitochondrial (GPAM, Q9HCL2); Glycerol-3-phosphate dehydrogenase [NAD(+)], cytoplasmic (GPD1, P21695); Phosphatidylglycerophosphatase and protein-tyrosine phosphatase 1 (PTPMT1, Q8WUK0); 1-acyl-sn-glycerol-3-phosphate acyltransferase epsilon (AGPAT5, Q9NUQ2)

## Metabolites
Anteisotridecanoyl-CoA; CDP-DG(a-13:0/i-20:0); CDP-DG(a-25:0/i-22:0); CL(a-13:0/i-20:0/a-25:0/i-22:0); Coenzyme A; Cytidine monophosphate; Cytidine triphosphate; Dihydroxyacetone phosphate; Glycerol 3-phosphate; Hydrogen Ion; Isoeicosanoyl-CoA; LPA(a-13:0/0:0); NAD; NADH; PA(a-13:0/i-20:0); PG(a-13:0/i-20:0); PGP(a-13:0/i-20:0); Phosphate; Pyrophosphate; Water

## Summary
Cardiolipin (CL) is an important component of the inner mitochondrial membrane where it constitutes about 20% of the total lipid composition. It is essential for the optimal function of numerous enzymes that are involved in mitochondrial energy metabolism. (Wikipedia) Cardiolipin biosynthesis occurs mainly in the mitochondria, but there also exists an alternative synthesis route for CDP-diacylglycerol that takes place in the endoplasmic reticulum. This second route may supplement this pathway. All membrane-localized enzymes are coloured dark green in the image. First, dihydroxyacetone phosphate (or glycerone phosphate) from glycolysis is used by the cytosolic enzyme glycerol-3-phosphate dehydrogenase [NAD(+)] to synthesize sn-glycerol 3-phosphate. Second, the mitochondrial outer membrane enzyme glycerol-3-phosphate acyltransferase esterifies an acyl-group to the sn-1 position of sn-glycerol 3-phosphate to form 1-acyl-sn-glycerol 3-phosphate (lysophosphatidic acid or LPA). Third, the enzyme 1-acyl-sn-glycerol-3-phosphate acyltransferase converts LPA into phosphatidic acid (PA or 1,2-diacyl-sn-glycerol 3-phosphate) by esterifying an acyl-group to the sn-2 position of the glycerol backbone. PA is then transferred to the inner mitochondrial membrane to continue cardiolipin synthesis. Fourth, magnesium-dependent phosphatidate cytidylyltransferase catalyzes the conversion of PA into CDP-diacylglycerol. Fifth, CDP-diacylglycerol--glycerol-3-phosphate 3-phosphatidyltransferase synthesizes phosphatidylglycerophosphate (PGP). Sixth, phosphatidylglycerophosphatase and protein-tyrosine phosphatase dephosphorylates PGP to form phosphatidylglycerol (PG). Last, cardiolipin synthase catalyzes the synthesis of cardiolipin by transferring a phosphatidyl group from a second CDP-diacylglycerol to PG. It requires a divalent metal cation cofactor. Newly synthesized cardiolipins undergo remodeling, a process carried out by the enzyme tafazzin. A mutated tafazzin gene disrupts this post-synthetic remodeling and causes Barth syndrome (BTHS), an X-linked human disease (PMID: 16973164). BTHS patients seem to lack acyl specificity and consequently, many potential cardiolipin species can exist (PMID: 16226238).

## References
PMID 16678169, PMID 21173190, PMID 22409430, PMID 18238778, PMID 16460752, PMID 24549054, PMID 7772607, PMID 14702039, PMID 17974005